S1SBMLmodel (Ilchaffurin/Cobrapy_analysis_internship), a genome-scale metabolic model of Homo sapiens: subsystems with one or two reactions

Objective Function - ATP
- H2O + ATP -> ADP + Orthophosphate + H + Biomass in the cytosol. OF ATP MitoCore Maximum ATP production (ATP hydrolysis), no gene assigned.

Objective Function - Heme
- Heme -> Biomass in the mitochondrion. OF HEME MitoCore Maximum Heme production, no gene assigned.

Objective Function - Lipid synthesis
- 0.4 Phosphatidylcholine + 0.34 Phosphatidylethanolamine + 0.3 Phosphatidylserine + 0.18 Cardiolipin -> Biomass in the mitochondrion. OF LIPID MitoCore Maximum lipid synthesis (Mito Inner Membrane), no gene assigned.

Objective Function - Protein Synthesis
- 0.19 L-Histidine + 0.43 L-Isoleucine + 0.82 L-Leucine + 0.89 L-Lysine + 0.23 L-Methionine + 0.39 L-Phenylalanine + 0.47 L-Threonine + 0.02 L-Tryptophan + 0.53 L-Valine + 0.54 L-Arginine + 0.53 L-Aspartate + 0.07 L-Cysteine + 0.58 L-Glutamate + 0.49 L-Glutamine + 0.81 Glycine + 0.62 L-Proline + 0.59 L-Serine + 0.24 L-Tyrosine + 0.42 L-Asparagine + 0.76 L-Alanine -> Biomass in the mitochondrion. OF PROTEIN MitoCore Maxmium production of amino acids for protein synthesis, no gene assigned.

Electron transport chain CI
- H [mitochondrion] + 3.996 Proton Motive Force [mitochondrion] + NADH [mitochondrion] + 0.999 Ubiquinone [mitochondrion] + 0.002 Oxygen [mitochondrion] <-> 3.996 Proton Motive Force [cytosol] + NAD [mitochondrion] + 0.999 Ubiquinol [mitochondrion] + 0.002 O2.- [mitochondrion]. CI MitoCore NADH dehydrogenase (EC 1.6.5.3, 1.6.5.8, 1.6.5.9), encoded by NDUFS7 and NDUFS8 and NDUFV2 and NDUFS3 and NDUFS2 and NDUFV1 and NDUFS1 and MT-ND1 and MT-ND2 and MT-ND3 and MT-ND4 and MT-ND4L and MT-ND5 and MT-ND6 and NDUFS6 and NDUFA12 and NDUFS4 and NDUFA9 and NDUFAB1 and NDUFA2 and NDUFB3 and NDUFA5 and NDUFA6 and NDUFA11 and NDUFB11 and NDUFS5 and NDUFB4 and NDUFA13 and NDUFB7 and NDUFA8 and NDUFB9 and NDUFB10 and NDUFB8 and NDUFC2 and NDUFB2 and NDUFA7 and NDUFA3 and COXFA4 and NDUFB5 and NDUFB1 and NDUFC1 and NDUFA10 and COXFA4L2 and NDUFV3 and NDUFB6.

Electron transport chain CII
- Ubiquinone + Succinate <-> Ubiquinol + Fumarate in the mitochondrion. CII MitoCore succinate dehydrogenase (EC 1.3.5.1), encoded by SDHA and SDHB and SDHC.

Electron transport chain CIII
- 2 Proton Motive Force [mitochondrion] + 2 Ferricytochrome c [mitochondrion] + Ubiquinol [mitochondrion] <-> 4 Proton Motive Force [cytosol] + Ubiquinone [mitochondrion] + 2 Ferrocytochrome c [mitochondrion]. CIII MitoCore cytochrome c reductase (EC 1.10.2.2), encoded by MT-CYB and CYC1 and CYCS and UQCRFS1 and UQCRB and UQCRH and UQCRC2 and UQCRC1 and UQCR11 and UQCR10 and TTC19.

Electron transport chain CIV
- Oxygen [mitochondrion] + 4 Ferrocytochrome c [mitochondrion] + 8 Proton Motive Force [mitochondrion] -> 2 H2O [mitochondrion] + 4 Proton Motive Force [cytosol] + 4 Ferricytochrome c [mitochondrion]. CIV MitoCore cytochrome c oxidase (EC 1.9.3.1), encoded by MT-CO1 and MT-CO2 and MT-CO3 and COX4I1 and COX4I2 and COX5A and COX5B and COX6A1 and COX6A2 and COX6B1 and COX6B2 and COX6C and COX7A1 and COX7A2 and COX7A2L and COX7B and COX7C and COX7A2L and COX8A and COX8C.

Electron transport chain CV
- H [mitochondrion] + 2.7 Proton Motive Force [cytosol] + ADP [mitochondrion] + Orthophosphate [mitochondrion] <-> H2O [mitochondrion] + 2.7 Proton Motive Force [mitochondrion] + ATP [mitochondrion]. CV MitoCore ATP synthase (EC 3.6.3.14, 3.6.3.10, 3.6.3.6), encoded by ATP5F1A and ATP5F1B and ATP5F1C and ATP5F1D and ATP5F1E and ATP5PB and (ATP5MC1 or ATP5MC2 or ATP5MC3) and ATP5PD and ATP5ME and ATP5PF and ATP5MF and ATP5MG and ATP5MGL and ATP5PO and MT-ATP6 and MT-ATP8.

Reductive carboxylation
- Citrate <-> Isocitrate in the cytosol. ACONT Citrate -> Isocitrate (EC 4.2.1.3), encoded by ACO1.
- NADP + Isocitrate <-> NADPH + 2-Oxoglutarate + CO2 in the cytosol. ICDHy Isocitrate + NADP(+) -> 2-oxoglutarate + CO(2) + NADPH (EC 1.1.1.42), encoded by IDH1.

Reductive carboxylation / Acetyl-CoA production for biosynthesis
- ATP + CoA + Citrate -> ADP + Orthophosphate + Acetyl-CoA + Oxaloacetate in the cytosol. ACITL ATP + Citrate + CoA --> ADP + Orthophosphate + Acetyl-CoA + Oxaloacetate (EC 2.3.3.8), encoded by ACLY.

Glycerol phosphate shuttle
- NAD + sn-Glycerol 3-phosphate <-> H + NADH + Glycerone phosphate in the cytosol. G3PD1 sn-Glycerol 3-phosphate + NAD+ --> Glycerone phosphate + NADH + H+ (EC 1.1.1.8), encoded by GPD1 or GPD1L.
- Ubiquinone [mitochondrion] + sn-Glycerol 3-phosphate [cytosol] -> Glycerone phosphate [cytosol] + Ubiquinol [mitochondrion]. r0205 sn-Glycerol 3-phosphate + Ubiquinone --> Glycerone phosphate + Ubiquinol (EC 1.1.5.3), encoded by GPD2.

FA and ketone body metabolism / Ketogenesis
- 2 Acetyl-CoA <-> CoA + Acetoacetyl-CoA in the mitochondrion. ACACT1rm 2 Acetyl-CoA --> CoA + Acetoacetyl-CoA (EC 2.3.1.9), encoded by ACAT1.

Butanoate metabolism
- ATP + CoA + Butanoic acid -> AMP + Diphosphate + Butanoyl-CoA in the mitochondrion. FACOAL40im ATP + Butanoic acid + CoA --> AMP + Diphosphate + Butanoyl-CoA (EC 6.2.1.2), encoded by ACSM3 or ACSM6.

Ketone bodies - degradation
- NAD + (R)-3-Hydroxybutanoate <-> H + NADH + Acetoacetate in the mitochondrion. BDHm (R)-3-Hydroxybutanoate + NAD+ --> Acetoacetate + NADH + H+ (EC 1.1.1.30), encoded by BDH1.
- Acetoacetate + Succinyl-CoA <-> Acetoacetyl-CoA + Succinate in the mitochondrion. OCOAT1m Succinyl-CoA + Acetoacetate --> Succinate + Acetoacetyl-CoA (EC 2.8.3.5), encoded by OXCT1.

Ketogenesis
- H2O + Acetyl-CoA + Acetoacetyl-CoA -> H + CoA + (S)-3-Hydroxy-3-methylglutaryl-CoA in the mitochondrion. HMGCOASim Acetyl-CoA + H2O + Acetoacetyl-CoA --> S)-3-Hydroxy-3-methylglutaryl-CoA + CoA (EC 2.3.3.10), encoded by HMGCS2. Closed in the default model.

Ketogenesis / Leucine degradation
- (S)-3-Hydroxy-3-methylglutaryl-CoA -> Acetyl-CoA + Acetoacetate in the mitochondrion. HMGLm (S)-3-Hydroxy-3-methylglutaryl-CoA --> Acetyl-CoA + Acetoacetate (EC 4.1.3.4), encoded by HMGCL.

Propanoate synthesis
- H + (S)-Methylmalonyl-CoA -> CO2 + Propanoyl-CoA in the mitochondrion. MMCDm (S)-Methylmalonyl-CoA --> Propanoyl-CoA + CO2 (EC 4.1.1.41), encoded by ECHDC1.
- H2O + Propanoyl-CoA <-> H + CoA + Propanoate in the mitochondrion. RE2649M H20 + Propanoyl-CoA  -> Propanoate + CoA + H+ (EC 3.1.2.2), encoded by ACOT2.

Threonine degradation
- L-Threonine -> Ammonia + 2-Oxobutanoate in the cytosol. THRD L L-Threonine --> 2-Oxobutanoate + Ammonia (EC 4.3.1.19), encoded by SDS or SDSL.
- H [cytosol] + 0.18 Proton Motive Force [cytosol] + 2-Oxobutanoate [cytosol] -> H [mitochondrion] + 0.18 Proton Motive Force [mitochondrion] + 2-Oxobutanoate [mitochondrion]. r1155 2-oxobutanoate transport into mitochondrion, encoded by unknown gene.

Threonine and Methionine degradation
- NAD + 2-Oxobutanoate + CoA -> NADH + CO2 + Propanoyl-CoA in the mitochondrion. r1154 2-Oxobutanoate + CoA + NAD+ --> Propanoyl-CoA + NADH + CO2 (EC 1.2.4.4, 2.3.1.168, 1.8.1.4), encoded by BCKDHA and BCKDHB and DBT and DLD.
- NAD + 2-Hydroxybutanoic acid <-> H + NADH + 2-Oxobutanoate in the cytosol. 2HBO 2-Hydroxybutanoic acid + NAD+ --> 2-Oxobutanoate + NADH + H+ (EC 1.1.1.27), encoded by LDHB.

Methionine and Serine degradation
- Homocysteine + L-Serine <-> H2O + L-Cystathionine in the cytosol. CYSTS L-Serine + L-Homocysteine --> L-Cystathionine + H2O (EC 4.2.1.22), encoded by CBS.
- H2O + L-Cystathionine -> Ammonia + 2-Oxobutanoate + L-Cysteine in the cytosol. CYSTGL L-Cystathionine + H2O --> L-Cysteine + Ammonia + 2-Oxobutanoate (EC 4.4.1.1), encoded by CTH.

Cysteine degradation III
- H2O + L-Cysteine -> Ammonia + H + Pyruvate + Hydrogen sulfide in the cytosol. r0193 L-Cysteine + H2O --> Hydrogen sulfide + Pyruvate + Ammonia (EC 4.4.1.1), encoded by CTH.

Tryptophan / Lysine Metabolism
- NAD + 2-Oxoadipate + CoA -> NADH + CO2 + Glutaryl-CoA in the mitochondrion. 2OXOADOXm 2-Oxoadipate + CoA + NAD+ --> Glutaryl-CoA + CO2 + NADH + H+ (EC 1.2.4.2, 2.3.1.61, 1.8.1.4), encoded by OGDH and DLST and DLD.
- H + Glutaryl-CoA + Ubiquinone -> CO2 + Crotonoyl-CoA + Ubiquinol in the mitochondrion. r0541 Glutaryl-CoA + Q --> QH2 + Crotonoyl-CoA + CO2 (EC 1.3.8.6), encoded by GCDH.

Proline degradation
- Ubiquinone + L-Proline -> H + Ubiquinol + (S)-1-Pyrroline-5-carboxylate in the mitochondrion. PROD2mB MitoCore Proline + Q --> (S)-1-Pyrroline-5-carboxylate + QH2 (EC 1.5.5.2), encoded by PRODH.

Proline degradation/synthesis
- L-Glutamate 5-semialdehyde <-> H2O + H + (S)-1-Pyrroline-5-carboxylate in the mitochondrion. G5SADrm L-Glutamate 5-semialdehyde --> (S)-1-Pyrroline-5-carboxylate + H2O, encoded by Non-Enzymatic.

Proline / ornithine degradation
- H2O + NAD + L-Glutamate 5-semialdehyde -> 2 H + NADH + L-Glutamate in the mitochondrion. r0074 L-Glutamate 5-semialdehyde + NAD+ + H2O --> L-Glutamate + NADH + H+ (EC 1.2.1.88), encoded by ALDH4A1.

Ornithine degradation
- 2-Oxoglutarate + L-Ornithine <-> L-Glutamate + L-Glutamate 5-semialdehyde in the mitochondrion. ORNTArm L-Ornithine + 2-Oxoglutarate --> L-Glutamate 5-semialdehyde + L-Glutamate (EC 2.6.1.13), encoded by OAT.

GABA shunt - transport
- 4-Aminobutanoate [cytosol] <-> 4-Aminobutanoate [mitochondrion]. 4ABUTtm 4-aminobutanoate (GABA) mitochondrial transport, encoded by unknown gene.

Glutamate degradation/synthesis
- H2O + NAD + L-Glutamate -> Ammonia + H + NADH + 2-Oxoglutarate in the mitochondrion. GLUDxm L-Glutamate + NAD+ + H2O --> 2-Oxoglutarate + NH3 + NADH + H+ (EC 1.4.1.3), encoded by GLUD1 or GLUD2.
- H2O + NADP + L-Glutamate -> Ammonia + H + NADPH + 2-Oxoglutarate in the mitochondrion. GLUDym L-Glutamate + NADP+ + H2O --> 2-Oxoglutarate + NH3 + NADPH + H+ (EC 1.4.1.3), encoded by GLUD1 or GLUD2.

Glutamate degradation/synthesis - cytosolic
- H2O + NAD + L-Glutamate -> Ammonia + H + NADH + 2-Oxoglutarate in the cytosol. GLUDxi L-Glutamate + NAD+ + H2O --> 2-Oxoglutarate + NH3 + NADH + H+ (EC 1.4.1.3), encoded by GLUD1.
- H2O + NADP + L-Glutamate -> Ammonia + H + NADPH + 2-Oxoglutarate in the cytosol. GLUDy L-Glutamate + NADP+ + H2O --> 2-Oxoglutarate + NH3 + NADPH + H+ (EC 1.4.1.3), encoded by GLUD1.

Glutamine synthesis
- Ammonia + ATP + L-Glutamate -> H + ADP + Orthophosphate + L-Glutamine in the cytosol. GLNS ATP + L-Glutamate + NH3 --> ADP + Orthophosphate + L-Glutamine (EC 6.3.1.2), encoded by GLUL.

Glutamine degradation
- H2O + L-Glutamine -> Ammonia + L-Glutamate in the mitochondrion. GLUNm L-Glutamine + H2O --> L-Glutamate + NH3 (EC 3.5.1.2), encoded by GLS or GLS2.

Glutamine degradation - cytosolic
- H2O + L-Glutamine -> Ammonia + L-Glutamate in the cytosol. GLUN MitoCore L-Glutamine + H2O --> L-Glutamate + NH3 (EC 3.5.1.2), encoded by GLS or CAD.

Serine degradation
- L-Serine -> Ammonia + Pyruvate in the cytosol. r0060 L-Serine --> Pyruvate + Ammonia (EC 4.3.1.17, 4.3.1.19), encoded by SDS or SRR or SDSL.

Citrulline biosynthesis
- Ammonia + 2 ATP + HCO3- -> 2 H + 2 ADP + Orthophosphate + Carbamoyl phosphate in the mitochondrion. CBPSam 2 ATP + Ammonia + HCO3 --> 2 ADP + Orthophosphate + Carbamoyl phosphate (EC 6.3.4.16), encoded by CPS1.
- L-Ornithine + Carbamoyl phosphate -> H + Orthophosphate + L-Citrulline in the mitochondrion. OCBTm Carbamoyl phosphate + L-Ornithine --> Orthophosphate + L-Citrulline (EC 2.1.3.3), encoded by OTC.

NOS Signalling
- Oxygen + H + NADPH + L-Arginine -> H2O + NADP + N(omega)-Hydroxyarginine in the cytosol. NOS1 L-Arginine + Oxygen + NADPH + H+ --> N-(omega)-Hydroxyarginine + NADP+ + H2O (EC 1.14.13.39), encoded by NOS2.
- Oxygen + NADPH + N(omega)-Hydroxyarginine -> H2O + H + NADP + L-Citrulline + Nitric oxide in the cytosol. NOS2 NADPH + 2 N-(omega)-Hydroxyarginine + 2 Oxygen + H+ --> NADP+ + 2 Nitric oxide + 2 L-Citrulline + 2 H2O (EC 1.14.13.39), encoded by NOS2.

Glutathione degradation
- H2O + Glutathione -> L-Glutamate + Cys-Gly in the cytosol. r0129 Glutathione + H2O --> Cys-Gly + L-Glutamate (EC 3.4.19.13), encoded by GGT6 or GGT7.
- H2O + Cys-Gly -> Glycine + L-Cysteine in the cytosol. AMPTASECG Cys-Gly + H2O --> L-Cysteine + Glycine (EC 3.4.11.2), encoded by ANPEP.

Glutathione synthesis
- ATP + L-Glutamate + L-Cysteine -> H + ADP + Orthophosphate + gamma-L-Glutamyl-L-cysteine in the cytosol. GLUCYS ATP + L-Glutamate + L-Cysteine --> ADP + Orthophosphate + gamma-L-Glutamyl-L-cysteine (EC 6.3.2.2), encoded by GCLC.
- ATP + Glycine + gamma-L-Glutamyl-L-cysteine -> H + ADP + Orthophosphate + Glutathione in the cytosol. GTHS ATP + gamma-L-Glutamyl-L-cysteine + Glycine --> ADP + Orthophosphate + Glutathione (EC 6.3.2.3), encoded by GSS.

Phenylalanine degradation
- Oxygen + Tetrahydrobiopterin + L-Phenylalanine -> H2O + Dihydrobiopterin + L-Tyrosine in the cytosol. r0399 Tetrahydrobiopterin + L-Phenylalanine + Oxygen --> Dihydrobiopterin + L-Tyrosine + H2O (EC 1.14.16.1), encoded by PAH.
- H + NADH + Dihydrobiopterin <-> NAD + Tetrahydrobiopterin in the cytosol. DHPR Dihydrobiopterin + NADH + H+ --> Tetrahydrobiopterin + NAD+ (EC 1.5.1.34), encoded by QDPR.

Asparagine synthesis
- H2O + ATP + L-Aspartate + L-Glutamine -> H + L-Glutamate + AMP + Diphosphate + L-Asparagine in the cytosol. ASNS1 ATP + L-Aspartate + L-Glutamine + H2O --> AMP + Diphosphate + L-Asparagine + L-Glutamate (EC 6.3.5.4), encoded by ASNS.

Asparagine degradation
- H2O + L-Asparagine -> Ammonia + L-Aspartate in the cytosol. r0127 L-Asparagine + H2O --> L-Aspartate + Ammonia (EC 3.5.1.1), encoded by ASPG.

Beta-alanine synthesis
- H + L-Aspartate -> CO2 + beta-Alanine in the cytosol. ASP1DC L-Aspartate --> beta-Alanine + CO2 (EC 4.1.1.11), encoded by GADL1. Closed in the default model.

Creatine ATP buffer
- ATP + Creatine <-> ADP + Phosphocreatine in the cytosol. CKc ATP + Creatine --> ADP + Phosphocreatine (EC 2.7.3.2), encoded by CKB or CKM.
- ATP + Creatine <-> ADP + Phosphocreatine in the mitochondrion. CK ATP + Creatine --> ADP + Phosphocreatine (EC 2.7.3.2), encoded by CKMT2.

Acetate production
- H2O + Acetyl-CoA -> H + CoA + Acetate in the cytosol. ACOAHi Acetyl-CoA + H2O --> CoA + Acetate (EC 3.1.2.1), encoded by ACOT12.